One subsystem of Path2Models BMID000000141012, a genome-scale metabolic model of Aeromonas hydrophila subsp. hydrophila (strain ATCC 7966 / NCIB 9240): 29 reactions and 22 genes.
The model assigns no subsystems; reactions are grouped by the KEGG pathway of their KEGG reaction, so a group may be only a fragment of its pathway. Arrows are two-way because the pipeline did not curate directions.

1. alpha-D-Glucose 1-phosphate 1,6-phosphomutase, EC 5.4.2.10, 5.4.2.2, 5.4.2.5, 5.4.2.6, 5.4.2.8
   alpha-D-glucose 6-phosphate(2-) <-> alpha-D-glucose 1-phosphate(2-)  (intracellular)
   Genes: pgm
   KEGG R00959

2. UTP:alpha-D-glucose-1-phosphate uridylyltransferase, EC 2.7.7.9
   H(+) + diphosphate(3-) + UDP-D-glucose(2-) <-> H(+) + UTP (3-) + alpha-D-glucose 1-phosphate(2-)  (intracellular)
   Genes: galU
   KEGG R00289

3. UDP-glucose:alpha-D-galactose-1-phosphate uridylyltransferase, EC 2.7.7.12
   alpha-D-galactose 1-phosphate(2-) + UDP-D-glucose(2-) <-> alpha-D-glucose 1-phosphate(2-) + UDP-alpha-D-galactose  (intracellular)
   Genes: AHA_RS20730
   KEGG R00955

4. UDP-glucose 4-epimerase, EC 5.1.3.2
   UDP-D-glucose(2-) <-> UDP-alpha-D-galactose  (intracellular)
   Genes: galE or AHA_RS14625 or galE
   KEGG R00291

5. UTP:alpha-D-galactose-1-phosphate uridylyltransferase, EC 2.7.7.10
   H(+) + diphosphate(3-) + UDP-alpha-D-galactose <-> H(+) + UTP (3-) + alpha-D-galactose 1-phosphate(2-)  (intracellular)
   Genes: AHA_RS20730
   KEGG R00502

6. ATP:D-galactose 1-phosphotransferase, EC 2.7.1.6
   H(+) + alpha-D-galactose 1-phosphate(2-) + ADP <-> ATP + D-galactopyranose  (intracellular)
   Genes: galK
   KEGG R01092

7. R03634, EC 3.2.1.22
   raffinose + D-galactopyranose <-> stachyose + H2O  (intracellular)
   Genes: AHA_RS09575
   KEGG R03634, R06152

8. Stachyose fructohydrolase, EC 3.2.1.26
   stachyose + H2O <-> beta-D-fructofuranose + manninotriose  (intracellular)
   Genes: AHA_RS15060
   KEGG R03635, R06101

9. R05549, EC 3.2.1.22
   melibiose + D-galactopyranose <-> manninotriose + H2O  (intracellular)
   Genes: AHA_RS09575
   KEGG R05549, R06096

10. sucrose glucohydrolase, EC 3.2.1.10, 3.2.1.20, 3.2.1.26, 3.2.1.48
   sucrose + H2O <-> beta-D-fructofuranose + D-glucopyranose  (intracellular)
   Genes: malZ
   KEGG R00801, R06087

11. Raffinose fructohydrolase, EC 3.2.1.26
   H2O + raffinose <-> melibiose + beta-D-fructofuranose  (intracellular)
   Genes: AHA_RS15060
   KEGG R02410, R06100

12. melibiose galactohydrolase, EC 3.2.1.20, 3.2.1.22
   melibiose + H2O <-> D-glucopyranose + D-galactopyranose  (intracellular)
   Genes: AHA_RS09575
   KEGG R01101, R06091

13. Raffinose galactohydrolase, EC 3.2.1.22
   H2O + raffinose <-> sucrose + D-galactopyranose  (intracellular)
   Genes: AHA_RS09575
   KEGG R01103, R06070

14. Galactosylglycerol galactohydrolase, EC 3.2.1.22
   H2O + 3-beta-D-galactosyl-sn-glycerol <-> alditol + D-galactopyranose  (intracellular)
   Genes: AHA_RS09575
   KEGG R01104

15. Epimelibiose galactohydrolase, EC 3.2.1.22
   H2O + Epimelibiose <-> D-mannopyranose + D-galactopyranose  (intracellular)
   Genes: AHA_RS09575
   KEGG R01329, R06142

16. Melibiitol galactohydrolase, EC 3.2.1.22
   H2O + 1-O-β-D-glucopyranosyl-D-mannitol <-> D-glucitol + D-galactopyranose  (intracellular)
   Genes: AHA_RS09575
   KEGG R02926

17. 3-O-alpha-D-Galactosyl-1D-myo-inositol galactohydrolase, EC 3.2.1.22
   H2O + alpha-D-galactosyl-(1->3)-1D-myo-inositol <-> myo-inositol + D-galactopyranose  (intracellular)
   Genes: AHA_RS09575
   KEGG R01194, R06093

18. Lactose galactohydrolase, EC 3.2.1.108, 3.2.1.23
   H2O + lactose <-> D-galactopyranose + alpha-D-glucose  (intracellular)
   Genes: ebgA or AHA_RS01025 or AHA_RS20715
   KEGG R01678, R06098

19. ATP:alpha-D-glucose 6-phosphotransferase, EC 2.7.1.1, 2.7.1.2
   H(+) + alpha-D-glucose 6-phosphate(2-) + ADP <-> ATP + alpha-D-glucose  (intracellular)
   Genes: glk or ppgK
   KEGG R01786

20. alpha-D-Glucose 6-phosphate phosphohydrolase, EC 3.1.3.9
   H2O + alpha-D-glucose 6-phosphate(2-) <-> phosphate + alpha-D-glucose  (intracellular)
   Genes: ppgK or glk
   KEGG R01788

21. Galactan galactohydrolase, EC 3.2.1.23
   H2O + galactan <-> galactan + D-galactopyranose  (intracellular)
   Genes: AHA_RS20715
   KEGG R01105, R06202

22. UTP:D-Tagatose 6-phosphate 1-phosphotransferase, EC 2.7.1.11
   2 H(+) + D-tagatose 1,6-bisphosphate + UDP <-> UTP (3-) + D-tagatofuranose 6-phosphate(2-)  (intracellular)
   Genes: pfkA
   KEGG R03238

23. ATP:D-tagatose-6-phosphate 1-phosphotransferase, EC 2.7.1.11, 2.7.1.144, 2.7.1.145, 2.7.1.56
   H(+) + D-tagatose 1,6-bisphosphate + ADP <-> ATP + D-tagatofuranose 6-phosphate(2-)  (intracellular)
   Genes: pfkA
   KEGG R03236

24. CTP:D-Tagatose 6-phosphate 1-phosphotransferase, EC 2.7.1.11
   2 H(+) + D-tagatose 1,6-bisphosphate + CDP <-> CTP(3-) + D-tagatofuranose 6-phosphate(2-)  (intracellular)
   Genes: pfkA
   KEGG R03237

25. ITP:D-Tagatose 6-phosphate 1-phosphotransferase, EC 2.7.1.11
   2 H(+) + D-tagatose 1,6-bisphosphate + IDP <-> ITP(3-) + D-tagatofuranose 6-phosphate(2-)  (intracellular)
   Genes: pfkA
   KEGG R03239

26. D-tagatose 1,6-bisphosphate D-glyceraldehyde-3-phosphate-lyase (glycerone-phosphate-forming), EC 4.1.2.40
   D-tagatose 1,6-bisphosphate <-> D-glyceraldehyde 3-phosphate + glycerone phosphate  (intracellular)
   Genes: AHA_RS04060 or kbaZ
   KEGG R01069

27. Protein-N(pai)-phosphohistidine:N-Acetyl-D-galactosamine N(pai)-phosphotransferase, EC 2.7.1.69
   2 H(+) + Protein histidine + N-acetyl-D-galactosamine 6-phosphate <-> N-acetyl-D-galactosamine + Protein N(pi)-phospho-L-histidine  (intracellular)
   Genes: agaF or agaE or agaW or agaV
   KEGG R08366

28. Protein-N(pai)-phosphohistidine:D-Galactosamine N(pai)-phosphotransferase, EC 2.7.1.69
   2 H(+) + D-galactosamine 6-phosphate + Protein histidine <-> Protein N(pi)-phospho-L-histidine + D-Chondrosamine  (intracellular)
   Genes: agaF
   KEGG R08367

29. N-acetyl-D-galactosamine 6-phosphate amidohydrolase, EC 3.5.1.25
   H2O + N-acetyl-D-galactosamine 6-phosphate <-> acetate + D-galactosamine 6-phosphate  (intracellular)
   Genes: nagA
   KEGG R05168

Subsystem: Galactose metabolism